Pathway: Biosynthesis of amino acids - Enterococcus faecium DO
KEGG pathway efu01230
Organism: Enterococcus faecium DO (Prokaryotes > Bacteria > Bacilli > Enterococcus)
Projected from a reference pathway through KEGG orthologs, so not all of it need apply to this organism.
Class: Pathway map

This map presents a modular architecture of the biosynthesis pathways of twenty amino acids, which may be viewed as consisting of the core part and its extensions. The core part is the KEGG module for conversion of three-carbon compounds from glyceraldehyde-3P to pyruvate, together with the pathways around serine and glycine. This KEGG module is the most conserved one in the KEGG MODULE database and is found in almost all the completely sequenced genomes. The extensions are the pathways containing the reaction modules RM001, RM033, RM032, and RM002 for biosynthesis of branched-chain amino acids (left) and basic amino acids (bottom), and the pathways for biosynthesis of histidine and aromatic amino acids (top right). It is interesting to note that the so-called essential amino acids that cannot be synthesized in human and other organisms generally appear in these extensions. Furthermore, the bottom extension of basic amino acids appears to be most divergent containing multiple pathways for lysine biosynthesis and multiple gene sets for arginine biosynthesis.

[Glycolysis, core module involving three-carbon compounds (module M00002, complete in this genome)]
1. Glycerone phosphate <=> D-Glyceraldehyde 3-phosphate. D-Glyceraldehyde 3-phosphate <=> Glycerone phosphate (R01015, EC 5.3.1.1). Catalysed by triosephosphate isomerase (TIM): tpiA (HMPREF0351_12065).
2. D-Glyceraldehyde 3-phosphate <=> 3-Phospho-D-glyceroyl phosphate. D-Glyceraldehyde 3-phosphate + Orthophosphate + NAD+ <=> 3-Phospho-D-glyceroyl phosphate + NADH + H+ (R01061, EC 1.2.1.12). Catalysed by glyceraldehyde 3-phosphate dehydrogenase (phosphorylating): gapA (HMPREF0351_11300), gap (HMPREF0351_12067).
3. 3-Phospho-D-glyceroyl phosphate <=> 3-Phospho-D-glycerate. ATP + 3-Phospho-D-glycerate <=> ADP + 3-Phospho-D-glyceroyl phosphate (R01512, EC 2.7.2.3). Catalysed by phosphoglycerate kinase: pgk (HMPREF0351_12066).
4. 3-Phospho-D-glycerate <=> 2-Phospho-D-glycerate. 2-Phospho-D-glycerate <=> 3-Phospho-D-glycerate (R01518, EC 5.4.2.11). Catalysed by 2,3-bisphosphoglycerate-dependent phosphoglycerate mutase: gpmA (HMPREF0351_10048), gpmA3 (HMPREF0351_11575).
5. 2-Phospho-D-glycerate <=> Phosphoenolpyruvate. 2-Phospho-D-glycerate <=> Phosphoenolpyruvate + H2O (R00658, EC 4.2.1.11). Catalysed by enolase 1/2/3: eno (HMPREF0351_12064).
6. Phosphoenolpyruvate => Pyruvate. ATP + Pyruvate <=> ADP + Phosphoenolpyruvate (R00200, EC 2.7.1.40). Catalysed by pyruvate kinase: pyk (HMPREF0351_11002).

[Proline biosynthesis, glutamate => proline (module M00015, complete in this genome)]
1. L-Glutamate => L-Glutamyl 5-phosphate. ATP + L-Glutamate <=> ADP + L-Glutamyl 5-phosphate (R00239, EC 2.7.2.11). Catalysed by glutamate 5-kinase: proB (HMPREF0351_12609).
2. L-Glutamyl 5-phosphate => L-Glutamate 5-semialdehyde. L-Glutamate 5-semialdehyde + Orthophosphate + NADP+ <=> L-Glutamyl 5-phosphate + NADPH + H+ (R03313, EC 1.2.1.41). Catalysed by glutamate-5-semialdehyde dehydrogenase: proA (HMPREF0351_12610).
3. L-Glutamate 5-semialdehyde => (S)-1-Pyrroline-5-carboxylate. L-Glutamate 5-semialdehyde <=> (S)-1-Pyrroline-5-carboxylate + H2O (R03314). Non-enzymatic.
4. (S)-1-Pyrroline-5-carboxylate => L-Proline. L-Proline + NADP+ <=> (S)-1-Pyrroline-5-carboxylate + NADPH + H+ (R01251, EC 1.5.1.2). Catalysed by pyrroline-5-carboxylate reductase: proC (HMPREF0351_12587).

[Cysteine biosynthesis, serine => cysteine (module M00021, complete in this genome)]
1. L-Serine => O-Acetyl-L-serine. L-Serine + Acetyl-CoA <=> O-Acetyl-L-serine + CoA (R00586, EC 2.3.1.30). Catalysed by serine O-acetyltransferase: cysE (HMPREF0351_12603).
2. O-Acetyl-L-serine + Hydrogen sulfide => L-Cysteine. O-Acetyl-L-serine + Hydrogen sulfide <=> L-Cysteine + Acetate (R00897, EC 2.5.1.47). Catalysed by cysteine synthase: cysK (HMPREF0351_10472), cysK2 (HMPREF0351_11313), HMPREF0351_11314.

[Lysine biosynthesis, acetyl-DAP pathway, aspartate => lysine (module M00525, partly present)]
1. L-Aspartate => 4-Phospho-L-aspartate. ATP + L-Aspartate <=> ADP + 4-Phospho-L-aspartate (R00480, EC 2.7.2.4). Catalysed by aspartate kinase: lysC (HMPREF0351_10482).
2. 4-Phospho-L-aspartate => L-Aspartate 4-semialdehyde. L-Aspartate 4-semialdehyde + Orthophosphate + NADP+ <=> 4-Phospho-L-aspartate + NADPH + H+ (R02291, EC 1.2.1.11). Catalysed by aspartate-semialdehyde dehydrogenase: asd (HMPREF0351_10481).
3. L-Aspartate 4-semialdehyde => (2S,4S)-4-Hydroxy-2,3,4,5-tetrahydrodipicolinate. L-Aspartate 4-semialdehyde + Pyruvate <=> (2S,4S)-4-Hydroxy-2,3,4,5-tetrahydrodipicolinate + H2O (R10147, EC 4.3.3.7). Catalysed by 4-hydroxy-tetrahydrodipicolinate synthase: dapA (HMPREF0351_10478).
4. (2S,4S)-4-Hydroxy-2,3,4,5-tetrahydrodipicolinate => 2,3,4,5-Tetrahydrodipicolinate. 2,3,4,5-Tetrahydrodipicolinate + NAD+ + H2O <=> (2S,4S)-4-Hydroxy-2,3,4,5-tetrahydrodipicolinate + NADH + H+ (R04198, EC 1.17.1.8). Catalysed by 4-hydroxy-tetrahydrodipicolinate reductase: dapB (HMPREF0351_10479). Alternatively: 2,3,4,5-Tetrahydrodipicolinate + NADP+ + H2O <=> (2S,4S)-4-Hydroxy-2,3,4,5-tetrahydrodipicolinate + NADPH + H+ (R04199, EC 1.17.1.8). Catalysed by 4-hydroxy-tetrahydrodipicolinate reductase: dapB.
5. 2,3,4,5-Tetrahydrodipicolinate => N-Acetyl-L-2-amino-6-oxopimelate. 2,3,4,5-Tetrahydrodipicolinate + Acetyl-CoA + H2O <=> N-Acetyl-L-2-amino-6-oxopimelate + CoA (R04364, EC 2.3.1.89). Catalysed by tetrahydrodipicolinate N-acetyltransferase: dapD (HMPREF0351_10480).
6. N-Acetyl-L-2-amino-6-oxopimelate => N6-Acetyl-LL-2,6-diaminoheptanedioate. N6-Acetyl-LL-2,6-diaminoheptanedioate + 2-Oxoglutarate <=> N-Acetyl-L-2-amino-6-oxopimelate + L-Glutamate (R04467, EC 2.6.1.-). Catalysed by aminotransferase: aspC (HMPREF0351_10484).
7. N6-Acetyl-LL-2,6-diaminoheptanedioate => LL-2,6-Diaminoheptanedioate. Reaction R02733. No gene is listed for this step.
8. LL-2,6-Diaminoheptanedioate <=> meso-2,6-Diaminoheptanedioate (R02735, EC 5.1.1.7). Catalysed by diaminopimelate epimerase: dapF (HMPREF0351_10477).
9. meso-2,6-Diaminoheptanedioate => L-Lysine. meso-2,6-Diaminoheptanedioate <=> L-Lysine + CO2 (R00451, EC 4.1.1.20). Catalysed by diaminopimelate decarboxylase: lysA (HMPREF0351_10476).

[Shikimate pathway, phosphoenolpyruvate + erythrose-4P => chorismate (module M00022, partly present)]
1. Phosphoenolpyruvate + D-Erythrose 4-phosphate => 2-Dehydro-3-deoxy-D-arabino-heptonate 7-phosphate. Phosphoenolpyruvate + D-Erythrose 4-phosphate + H2O <=> 2-Dehydro-3-deoxy-D-arabino-heptonate 7-phosphate + Orthophosphate (R01826, EC 2.5.1.54). Catalysed by 3-deoxy-7-phosphoheptulonate synthase: aroF (HMPREF0351_11593).
2. 2-Dehydro-3-deoxy-D-arabino-heptonate 7-phosphate => 3-Dehydroquinate. 2-Dehydro-3-deoxy-D-arabino-heptonate 7-phosphate <=> 3-Dehydroquinate + Orthophosphate (R03083, EC 4.2.3.4). Catalysed by 3-dehydroquinate synthase: aroB (HMPREF0351_11592).
3. 3-Dehydroquinate => 3-Dehydroshikimate. 3-Dehydroquinate <=> 3-Dehydroshikimate + H2O (R03084, EC 4.2.1.10). Catalysed by 3-dehydroquinate dehydratase I: aroD (HMPREF0351_11742).
4. 3-Dehydroshikimate => Shikimate. Reaction R02413. No gene is listed for this step.
5. Shikimate => Shikimate 3-phosphate. ATP + Shikimate <=> ADP + Shikimate 3-phosphate (R02412, EC 2.7.1.71). Catalysed by shikimate kinase: aroK (HMPREF0351_11588).
6. Shikimate 3-phosphate => 5-O-(1-Carboxyvinyl)-3-phosphoshikimate. Phosphoenolpyruvate + Shikimate 3-phosphate <=> Orthophosphate + 5-O-(1-Carboxyvinyl)-3-phosphoshikimate (R03460, EC 2.5.1.19). Catalysed by 3-phosphoshikimate 1-carboxyvinyltransferase: aroA (HMPREF0351_11589).
7. 5-O-(1-Carboxyvinyl)-3-phosphoshikimate => Chorismate. 5-O-(1-Carboxyvinyl)-3-phosphoshikimate <=> Chorismate + Orthophosphate (R01714, EC 4.2.3.5). Catalysed by chorismate synthase: aroC (HMPREF0351_11591).

[Pentose phosphate pathway, non-oxidative phase, fructose-6P => ribose-5P (module M00007, partly present)]
1. D-Fructose 6-phosphate + D-Glyceraldehyde 3-phosphate <=> D-Erythrose 4-phosphate + D-Xylulose 5-phosphate (R01067, EC 2.2.1.1). Catalysed by transketolase: tktA (HMPREF0351_11311).
2. D-Erythrose 4-phosphate + D-Fructose 6-phosphate <=> Sedoheptulose 7-phosphate + D-Glyceraldehyde 3-phosphate. Reaction R08575. No gene is listed for this step.
3. Sedoheptulose 7-phosphate + D-Glyceraldehyde 3-phosphate <=> D-Ribose 5-phosphate + D-Xylulose 5-phosphate (R01641, EC 2.2.1.1). Catalysed by transketolase: tktA.
4. D-Xylulose 5-phosphate <=> D-Ribulose 5-phosphate. D-Ribulose 5-phosphate <=> D-Xylulose 5-phosphate (R01529, EC 5.1.3.1). Catalysed by ribulose-phosphate 3-epimerase: rpe (HMPREF0351_12563).
5. D-Ribulose 5-phosphate <=> D-Ribose 5-phosphate. D-Ribose 5-phosphate <=> D-Ribulose 5-phosphate (R01056, EC 5.3.1.6). Catalysed by ribose 5-phosphate isomerase A: rpiA (HMPREF0351_10051).

[Cysteine biosynthesis, methionine => cysteine (module M00609, partly present)]
1. L-Methionine => S-Adenosyl-L-methionine. Orthophosphate + Diphosphate + S-Adenosyl-L-methionine <=> ATP + L-Methionine + H2O (R00177, EC 2.5.1.6). Catalysed by S-adenosylmethionine synthetase: metK (HMPREF0351_12540).
2. S-Adenosyl-L-methionine => S-Adenosyl-L-homocysteine. Reaction R10404. No gene is listed for this step.
3. S-Adenosyl-L-homocysteine => S-Ribosyl-L-homocysteine. S-Adenosyl-L-homocysteine + H2O <=> S-Ribosyl-L-homocysteine + Adenine (R00194, EC 3.2.2.9). Catalysed by adenosylhomocysteine nucleosidase: mtnN (HMPREF0351_10545).
4. S-Ribosyl-L-homocysteine => L-Homocysteine. S-Ribosyl-L-homocysteine <=> (S)-4,5-Dihydroxypentane-2,3-dione + L-Homocysteine (R01291, EC 4.4.1.21). Catalysed by S-ribosylhomocysteine lyase: luxS (HMPREF0351_10470).
5. L-Homocysteine => L-Cystathionine. Reaction R10305. No gene is listed for this step.
6. L-Cystathionine => L-Cysteine. Reaction R01001. No gene is listed for this step.

[Formaldehyde assimilation, ribulose monophosphate pathway (module M00345, partly present)]
1. D-Ribulose 5-phosphate + Formaldehyde <=> D-arabino-Hex-3-ulose 6-phosphate. Reaction R05338. No gene is listed for this step.
2. D-arabino-Hex-3-ulose 6-phosphate <=> D-Fructose 6-phosphate. Reaction R05339. No gene is listed for this step.
3. D-Fructose 6-phosphate <=> D-Fructose 1,6-bisphosphate. ATP + D-Fructose 6-phosphate <=> ADP + D-Fructose 1,6-bisphosphate (R00756, EC 2.7.1.11). Catalysed by 6-phosphofructokinase 1: pfkA (HMPREF0351_11001).
4. D-Fructose 1,6-bisphosphate <=> D-Glyceraldehyde 3-phosphate. D-Fructose 1,6-bisphosphate <=> Glycerone phosphate + D-Glyceraldehyde 3-phosphate (R01068, EC 4.1.2.13). Catalysed by fructose-bisphosphate aldolase, class II: fba (HMPREF0351_10367), fba2 (HMPREF0351_10721), fba3 (HMPREF0351_10727).

[Further reactions]
* Pyruvate => (S)-2-Acetolactate. (S)-2-Acetolactate + CO2 <=> 2 Pyruvate (R00226, EC 2.2.1.6). Catalysed by acetolactate synthase I/II/III large subunit: alsS (HMPREF0351_11760).
* 3-Methyl-2-oxobutanoic acid <=> L-Valine. L-Valine + 2-Oxoglutarate <=> 3-Methyl-2-oxobutanoic acid + L-Glutamate (R01214, EC 2.6.1.42). Catalysed by branched-chain amino acid aminotransferase: ilvE (HMPREF0351_11294).
* 2-Oxobutanoate => (S)-2-Aceto-2-hydroxybutanoate. Pyruvate + 2-Oxobutanoate <=> (S)-2-Aceto-2-hydroxybutanoate + CO2 (R08648, EC 2.2.1.6). Catalysed by acetolactate synthase I/II/III large subunit: alsS.
* (S)-3-Methyl-2-oxopentanoic acid <=> L-Isoleucine. L-Isoleucine + 2-Oxoglutarate <=> (S)-3-Methyl-2-oxopentanoic acid + L-Glutamate (R02199, EC 2.6.1.42). Catalysed by branched-chain amino acid aminotransferase: ilvE.
* N-Succinyl-LL-2,6-diaminoheptanedioate => LL-2,6-Diaminoheptanedioate. N-Succinyl-LL-2,6-diaminoheptanedioate + H2O <=> Succinate + LL-2,6-Diaminoheptanedioate (R02734, EC 3.5.1.18). Catalysed by succinyl-diaminopimelate desuccinylase: pepV2 (HMPREF0351_11101), HMPREF0351_12062.
* L-Cystathionine => L-Homocysteine. L-Cystathionine + H2O <=> L-Homocysteine + Ammonia + Pyruvate (R01286, EC 4.4.1.13). Catalysed by cysteine-S-conjugate beta-lyase: metC (HMPREF0351_10471); cysteine-S-conjugate beta-lyase: HMPREF0351_12206.
* Carbamoyl phosphate + L-Ornithine => L-Citrulline. Carbamoyl phosphate + L-Ornithine <=> Orthophosphate + L-Citrulline (R01398, EC 2.1.3.3). Catalysed by ornithine carbamoyltransferase: arcB (HMPREF0351_11693).
* 3-Phospho-D-glycerate <=> 3-Phosphonooxypyruvate. 3-Phospho-D-glycerate + NAD+ <=> 3-Phosphonooxypyruvate + NADH + H+ (R01513, EC 1.1.1.95). Catalysed by D-3-phosphoglycerate dehydrogenase / 2-oxoglutarate reductase: serA3 (HMPREF0351_12331).
* Prephenate => Phenylpyruvate. Prephenate <=> Phenylpyruvate + H2O + CO2 (R01373, EC 4.2.1.51). Catalysed by prephenate dehydratase: pheA (HMPREF0351_11587).
* Prephenate => 3-(4-Hydroxyphenyl)pyruvate. Prephenate + NAD+ <=> 3-(4-Hydroxyphenyl)pyruvate + CO2 + NADH + H+ (R01728, EC 1.3.1.12). Catalysed by prephenate dehydrogenase: tyrA (HMPREF0351_11590).
* L-Arogenate => L-Phenylalanine. L-Arogenate <=> L-Phenylalanine + H2O + CO2 (R00691, EC 4.2.1.51). Catalysed by prephenate dehydratase: pheA.
* D-Ribose 5-phosphate => 5-Phospho-alpha-D-ribose 1-diphosphate. ATP + D-Ribose 5-phosphate <=> AMP + 5-Phospho-alpha-D-ribose 1-diphosphate (R01049, EC 2.7.6.1). Catalysed by ribose-phosphate pyrophosphokinase: prsA (HMPREF0351_10551), prsA4 (HMPREF0351_12579).
* L-Histidinol phosphate => L-Histidinol. L-Histidinol phosphate + H2O <=> L-Histidinol + Orthophosphate (R03013, EC 3.1.3.15). Catalysed by histidinol-phosphatase (PHP family): hisK (HMPREF0351_10303), HMPREF0351_11919.
* Pyruvate => Oxaloacetate. ATP + Pyruvate + HCO3- <=> ADP + Orthophosphate + Oxaloacetate (R00344, EC 6.4.1.1). Catalysed by pyruvate carboxylase: pycA (HMPREF0351_11235).
* L-Aspartate => L-Asparagine. ATP + L-Aspartate + L-Glutamine + H2O <=> AMP + Diphosphate + L-Asparagine + L-Glutamate (R00578, EC 6.3.5.4). Catalysed by asparagine synthase (glutamine-hydrolysing): asnB (HMPREF0351_11718).
* L-Glutamate => L-Glutamine. ATP + L-Glutamate + Ammonia <=> ADP + Orthophosphate + L-Glutamine (R00253, EC 6.3.1.2). Catalysed by glutamine synthetase: glnA (HMPREF0351_10718).
* Glycine <=> L-Serine. 5,10-Methylenetetrahydrofolate + Glycine + H2O <=> Tetrahydrofolate + L-Serine (R00945, EC 2.1.2.1). Catalysed by glycine hydroxymethyltransferase: glyA (HMPREF0351_12288).
* L-Serine => Pyruvate. L-Serine <=> Pyruvate + Ammonia (R00220, EC 4.3.1.17). Catalysed by L-serine dehydratase: sdhB (HMPREF0351_12393), sdhA (HMPREF0351_12394).
* 2-Oxoglutarate <=> L-Glutamate. L-Alanine + 2-Oxoglutarate <=> Pyruvate + L-Glutamate (R00258, EC 2.6.1.2). Catalysed by alanine-synthesizing transaminase: aspC2 (HMPREF0351_11177).
* (S)-1-Pyrroline-5-carboxylate => L-Proline. L-Proline + NAD+ <=> (S)-1-Pyrroline-5-carboxylate + NADH + H+ (R01248, EC 1.5.1.2). Catalysed by pyrroline-5-carboxylate reductase: proC.
* O-Phospho-L-serine => L-Cysteine. O-Phospho-L-serine + Hydrogen sulfide <=> L-Cysteine + Orthophosphate (R07274, EC 2.5.1.47). Catalysed by cysteine synthase: cysK, cysK2, HMPREF0351_11314.
* L-Leucine <=> 4-Methyl-2-oxopentanoate. L-Leucine + 2-Oxoglutarate <=> 4-Methyl-2-oxopentanoate + L-Glutamate (R01090, EC 2.6.1.42). Catalysed by branched-chain amino acid aminotransferase: ilvE.

[Modules complete in this genome]
* Cysteine biosynthesis, serine => cysteine (M00021)
* Glycolysis, core module involving three-carbon compounds (M00002)
* PRPP biosynthesis, ribose-5P => PRPP (M00005)
* Proline biosynthesis, glutamate => proline (M00015)
